Phosphatidylcholine/Phosphatidylethanolamine Biosynthesis PC(15:0/20:4(5Z,8Z,11Z,14Z)) | PE(15:0/20:4(5Z,8Z,11Z,14Z)) (SMP0100309, PW101337)

Organism: Drosophila melanogaster
Category: Metabolite Pathway / Metabolic

Description
Phosphatidylcholines (PC) are a class of phospholipids that incorporate a phosphocholine headgroup into a diacylglycerol backbone. They are the most abundant phospholipid in eukaryotic cell membranes and has both structural and signalling roles. In eukaryotes, there exist two phosphatidylcholine biosynthesis pathways: the Kennedy pathway and the methylation pathway. The Kennedy pathway begins with the direct phosphorylation of free choline into phosphocholine followed by conversion into CDP-choline and subsequently phosphatidylcholine. It is the major synthesis route in animals. In the visualization, all enzymes that are dark green in colour are membrane-localized. The first reaction of the Kennedy pathway involves the cytosol-localized enzyme choline/ethanolamine kinase catalyzing the conversion of choline into phosphocholine. Second, choline-phosphate cytidylyltransferase, localized to the endoplasmic reticulum membrane, catalyzes the conversion of phosphocholine to CDP-choline. Last, choline/ethanolaminephosphotransferase catalyzes phosphatidylcholine biosynthesis from CDP-choline. A parallel Kennedy pathway forms phosphatidylethanolamine from ethanolamine. Phosphatidylethanolamines (PE) are a class of phospholipids that incorporate a phosphoric acid headgroup into a diacylglycerol backbone. They are the second most abundant phospholipid in eukaryotic cell membranes, and contrary to phosphatidylcholine, they are concentrated with phosphatidylserine in the cell membrane's inner leaflet. Phosphatidylethanolamine is also synthesized from phosphatidylserine at the mitochondrial inner membrane by phosphatidylserine decarboxylase. Phosphatidylserine, itself, is synthesized using a base-exchange reaction with phosphatidylcholine. This reaction is catalyzed by phosphatidylserine synthase which is located in the endoplasmic reticulum membrane.

Proteins
CG4825, isoform A (Pss, Q9VPD3); Ethanolamine kinase (eas, P54352); CG2201, isoform E (CG2201, Q2PDP3); Phosphatidylserine decarboxylase proenzyme, mitochondrial (Pisd, Q9VCE0); CTP:phosphocholine cytidylyltransferase 1, isoform A (Pcyt1, Q7K4C7); Phosphoethanolamine cytidylyltransferase, isoform D (Pect, Q86PD6); Bb in a boxcar, isoform B (bbc, A1Z9E0)

Metabolites
Adenosine diphosphate; Adenosine triphosphate; CDP-Choline; CDP-Ethanolamine; Carbon dioxide; Choline; Cytidine monophosphate; Cytidine triphosphate; DG(15:0/20:4(5Z,8Z,11Z,14Z)/0:0); Ethanolamine; Hydrogen Ion; L-Serine; O-Phosphoethanolamine; PC(15:0/20:4(5Z,8Z,11Z,14Z)); PE(15:0/20:4(5Z,8Z,11Z,14Z)); PS(15:0/20:4(5Z,8Z,11Z,14Z)); Phosphorylcholine; Pyrophosphate

Reactions and transport
1. Ethanolamine + Adenosine triphosphate => Adenosine diphosphate + Hydrogen Ion + O-Phosphoethanolamine; catalyst: Ethanolamine kinase (eas)
2. Cytidine triphosphate + O-Phosphoethanolamine => CDP-Ethanolamine + Pyrophosphate; catalyst: Phosphoethanolamine cytidylyltransferase, isoform D (Pect); EC 2.7.7.14
3. DG(15:0/20:4(5Z,8Z,11Z,14Z)/0:0) + CDP-Ethanolamine => Cytidine monophosphate + PE(15:0/20:4(5Z,8Z,11Z,14Z)); catalyst: Bb in a boxcar, isoform B (bbc)
4. Transport: PE(15:0/20:4(5Z,8Z,11Z,14Z)) [Endoplasmic Reticulum Membrane] => PE(15:0/20:4(5Z,8Z,11Z,14Z)) [Mitochondrial Inner Membrane]
5. Transport: PS(15:0/20:4(5Z,8Z,11Z,14Z)) [Endoplasmic Reticulum Membrane] => PS(15:0/20:4(5Z,8Z,11Z,14Z)) [Mitochondrial Inner Membrane]
6. PS(15:0/20:4(5Z,8Z,11Z,14Z)) => PE(15:0/20:4(5Z,8Z,11Z,14Z)) + Carbon dioxide; catalyst: Phosphatidylserine decarboxylase proenzyme, mitochondrial (Pisd)
7. Choline + Adenosine triphosphate => Adenosine diphosphate + Phosphorylcholine; catalyst: CG2201, isoform E (CG2201)
8. Cytidine triphosphate + Phosphorylcholine => CDP-Choline + Pyrophosphate; catalyst: CTP:phosphocholine cytidylyltransferase 1, isoform A (Pcyt1); EC 2.7.7.15
9. DG(15:0/20:4(5Z,8Z,11Z,14Z)/0:0) + CDP-Choline => Cytidine monophosphate + Hydrogen Ion + PC(15:0/20:4(5Z,8Z,11Z,14Z)); catalyst: Bb in a boxcar, isoform B (bbc)
10. L-Serine + PC(15:0/20:4(5Z,8Z,11Z,14Z)) => PS(15:0/20:4(5Z,8Z,11Z,14Z)) + Choline; catalyst: CG4825, isoform A (Pss); EC 2.7.8.-

References
PMID 21676256, PMID 10731132, PMID 12537568, PMID 12537572, PMID 7923374